# Cardiolipin Biosynthesis CL(a-13:0/i-13:0/i-20:0/i-19:0)[rac] (PW493437)

Organism: Mus musculus
Category: Metabolic
Propagated by homology from PW387325

## Description
Cardiolipin (CL) is an important component of the inner mitochondrial membrane where it constitutes about 20% of the total lipid composition. It is essential for the optimal function of numerous enzymes that are involved in mitochondrial energy metabolism (Wikipedia). Cardiolipin biosynthesis occurs mainly in the mitochondria, but there also exists an alternative synthesis route for CDP-diacylglycerol that takes place in the endoplasmic reticulum. This second route may supplement this pathway. All membrane-localized enzymes are coloured dark green in the image. First, dihydroxyacetone phosphate (or glycerone phosphate) from glycolysis is used by the cytosolic enzyme glycerol-3-phosphate dehydrogenase [NAD(+)] to synthesize sn-glycerol 3-phosphate. Second, the mitochondrial outer membrane enzyme glycerol-3-phosphate acyltransferase esterifies an acyl-group to the sn-1 position of sn-glycerol 3-phosphate to form 1-acyl-sn-glycerol 3-phosphate (lysophosphatidic acid or LPA). Third, the enzyme 1-acyl-sn-glycerol-3-phosphate acyltransferase converts LPA into phosphatidic acid (PA or 1,2-diacyl-sn-glycerol 3-phosphate) by esterifying an acyl-group to the sn-2 position of the glycerol backbone. PA is then transferred to the inner mitochondrial membrane to continue cardiolipin synthesis. Fourth, magnesium-dependent phosphatidate cytidylyltransferase catalyzes the conversion of PA into CDP-diacylglycerol. Fifth, CDP-diacylglycerol--glycerol-3-phosphate 3-phosphatidyltransferase synthesizes phosphatidylglycerophosphate (PGP). Sixth, phosphatidylglycerophosphatase and protein-tyrosine phosphatase dephosphorylates PGP to form phosphatidylglycerol (PG). Last, cardiolipin synthase catalyzes the synthesis of cardiolipin by transferring a phosphatidyl group from a second CDP-diacylglycerol to PG. It requires a divalent metal cation cofactor.

## Proteins
Glycerol-3-phosphate dehydrogenase [NAD(+)], cytoplasmic (Gpd1, P13707); Glycerol-3-phosphate dehydrogenase [NAD(+)], cytoplasmic (Gpd1, Q5DTS5); 1-Acyl-sn-glycerol-3-phosphate acyltransferase epsilon (Agpat5, Q9D1E8); 1-acyl-sn-glycerol-3-phosphate acyltransferase epsilon (Agpat5, Q8CGN6); Phosphatidate cytidylyltransferase 2 (Cds2, Q99L43); Phosphatidate cytidylyltransferase 2 (Cds2, Q6NSU1); CDP-diacylglycerol--glycerol-3-phosphate 3-phosphatidyltransferase, mitochondrial (Pgs1, Q8BHF7); CDP-diacylglycerol--glycerol-3-phosphate 3-phosphatidyltransferase, mitochondrial (Pgs1, Q8R4R7); Phosphatidylglycerophosphatase and protein-tyrosine phosphatase 1 (Ptpmt1, Q66GT5); Phosphatidylglycerophosphatase and protein-tyrosine phosphatase 1 (Ptpmt1, Q9D622); Glycerol-3-phosphate acyltransferase; Cardiolipin synthase

## Genes in the diagram
Gpam, Crls1

## Metabolites
Anteisotridecanoyl-CoA; CDP-DG(a-13:0/i-13:0); CDP-DG(i-20:0/i-19:0); Coenzyme A; Cytidine monophosphate; Cytidine triphosphate; Dihydroxyacetone phosphate; Glycerol 3-phosphate; Hydrogen Ion; Isotridecanoyl-CoA; LysoPA(a-13:0/0:0); NAD; NADH; PA(a-13:0/i-13:0); PG(16:0/16:0); PGP(a-13:0/i-13:0); Phosphate; Pyrophosphate; Water

## Reactions among these elements
1. Dihydroxyacetone phosphate + NADH => Glycerol 3-phosphate + NAD; enzyme: Glycerol-3-phosphate dehydrogenase [NAD(+)], cytoplasmic (Gpd1)
2. Anteisotridecanoyl-CoA + Glycerol 3-phosphate => Coenzyme A + LysoPA(a-13:0/0:0); enzyme: Glycerol-3-phosphate acyltransferase
3. LysoPA(a-13:0/0:0) + Isotridecanoyl-CoA => PA(a-13:0/i-13:0) + Coenzyme A; enzyme: 1-Acyl-sn-glycerol-3-phosphate acyltransferase epsilon
4. Cytidine triphosphate + PA(a-13:0/i-13:0) => Pyrophosphate + CDP-DG(a-13:0/i-13:0); enzyme: Phosphatidate cytidylyltransferase 2
5. CDP-DG(a-13:0/i-13:0) + Glycerol 3-phosphate => PGP(a-13:0/i-13:0) + Cytidine monophosphate; enzyme: CDP-diacylglycerol--glycerol-3-phosphate 3-phosphatidyltransferase, mitochondrial